AGORA2 Klebsiella pneumoniae subsp pneumoniae KPNIH4: Squalene and cholesterol synthesis
Organism: Klebsiella pneumoniae subsp pneumoniae KPNIH4
4 reactions and 9 genes.
Reactions are grouped by the subsystem they have in other AGORA2 strains.

1. Diphosphomevalonate Decarboxylase, Cytosol (DPMVDc)
   (R)-5-Diphosphomevalonate + ATP -> ADP + Carbon dioxide + Isopentenyl diphosphate + hydrogenphosphate  (cytoplasm)
   Genes: WP_002884329.1
   MetaNetX MNXR68753

2. Isopentenyl-Diphosphate D-Isomerase (IPDDI), EC 5.3.3.2
   Isopentenyl diphosphate <-> Dimethylallyl diphosphate  (cytoplasm)
   Genes: KPNIH4_RS14395 or WP_002916298.1
   Rhea 23287; KEGG R01123; MetaNetX MNXR100796

3. (2E,6E)-farnesyl-diphosphate diphosphate-lyase(alpha-farnesene-forming) (FDPDPL)
   Farnesyl diphosphate <-> alpha-Farnesene + Diphosphate  (cytoplasm)
   Genes: KPNIH4_RS27445 or WP_002913342.1

4. Mevalonate Kinase (ATP) Cytosol (MEVK1c)
   ATP + (R)-mevalonate -> (R)-5-phosphonatomevalonate(3-) + ADP + proton  (cytoplasm)
   Genes: WP_004151053.1 or WP_002890286.1 or KPNIH4_RS03025 or WP_004151801.1
   MetaNetX MNXR3507